407148.6 (emmamglass/PATHGENN): Nitrotoluene degradation
Organism: Campylobacter jejuni subsp. jejuni 81116
3 reactions and 2 genes.
The model file names no subsystems; reactions are grouped by the subsystem or pathway that their identifiers have in BiGG, VMH, KEGG or MetaCyc, so a group may be only a fragment of its pathway.
The model names genes by KEGG entries, such as psk:U771_26120. These are probably homologs, not this organism's own genes.

- Trinitrotoluene + 2 NADPH + 2 H+ ⇌ 4-Hydroxylamino-2,6-dinitrotoluene + H2O + 2 NADP in the cytosol. rxn07804 (EC 1.-.-.-), encoded by psk:U771_26120 or arb:A9P82_08655.
- 2 NADH + 2 H+ + Trinitrotoluene ⇌ H2O + 2 NAD + 4-Hydroxylamino-2,6-dinitrotoluene in the cytosol. rxn07807 (EC 1.-.-.-), encoded by psk:U771_26120 or arb:A9P82_08655.
- 2 NADH + 2 H+ + Trinitrotoluene ⇌ 2-Hydroxylamino-4,6-dinitrotoluene + H2O + 2 NAD in the cytosol. rxn07832 (EC 1.-.-.-), encoded by psk:U771_26120 or arb:A9P82_08655.

Genes: psk:U771_26120, arb:A9P82_08655